kojibiose degradation in an organism or community that the file does not name
Subsystem of L_acidophilus_NCFM (cumbof/muODE), a genome-scale metabolic model of an organism or community that the file does not name. It holds 4 reactions and 2 genes.

1. 2-alpha-D-glucosyl-D-glucose:phosphate beta-D-glucosyltransferase, EC 2.4.1.230
   Phosphate + 2-alpha-D-Glucosyl-D-glucose => D-Glucose + beta-D-Glucose 1-phosphate  (cytosol)
   Genes: NC_006814_3_1775

2. beta-D-Glucose 1-phosphate 1,6-phosphomutase, EC 5.4.2.6
   beta-D-Glucose 1-phosphate <=> beta-D-Glucose 6-phosphate  (cytosol)
   Genes: NC_006814_3_1774

3. 2-alpha-D-glucosyl-D-glucose:phosphate beta-D-glucosyltransferase, EC 2.4.1.230
   Phosphate + 2-alpha-D-Glucosyl-D-glucose => beta-D-Glucose + beta-D-Glucose 1-phosphate  (cytosol)
   Genes: NC_006814_3_1775

4. 2-alpha-D-glucosyl-D-glucose:phosphate beta-D-glucosyltransferase, EC 2.4.1.230
   Phosphate + 2-alpha-D-Glucosyl-D-glucose => beta-D-Glucose 1-phosphate + ALPHA-D-GLUCOSE  (cytosol)
   Genes: NC_006814_3_1775

Genes: NC_006814_3_1774, NC_006814_3_1775